Transport, Inner Membrane in an organism or community that the file does not name (part 1 of 2)
Subsystem of 2751_or_mb1_mdr_rdr_dp_mb2_lib_bz_fix (JorgeAEP/JorgeEspejel_MasterThesis), a genome-scale metabolic model of an organism or community that the file does not name. It holds 215 reactions and 117 genes.
The model file names no subsystems; reactions are grouped by the subsystem or pathway that their identifiers have in BiGG, VMH, KEGG or MetaCyc, so a group may be only a fragment of its pathway.

reaction | equation | compartment | EC | gene rule | PMID
12DGR120tipp: 1,2 diacylglycerol transport via flipping (periplasm to cytoplasm, n-C12:0) | 1,2-Diacyl-sn-glycerol (didodecanoyl, n-C12:0) [periplasm] -> 1,2-Diacyl-sn-glycerol (didodecanoyl, n-C12:0) [cytosol] | several | - | - | -
12DGR140tipp: 1,2 diacylglycerol transport via flipping (periplasm to cytoplasm, n-C14:0) | 1,2-Diacyl-sn-glycerol (ditetradecanoyl, n-C14:0) [periplasm] -> 1,2-Diacyl-sn-glycerol (ditetradecanoyl, n-C14:0) [cytosol] | several | - | - | -
12DGR141tipp: 1,2 diacylglycerol transport via flipping (periplasm to cytoplasm, n-C14:1) | 1,2-Diacyl-sn-glycerol (ditetradec-7-enoyl, n-C14:1) [periplasm] -> 1,2-Diacyl-sn-glycerol (ditetradec-7-enoyl, n-C14:1) [cytosol] | several | - | - | -
12DGR160tipp: 1,2 diacylglycerol transport via flipping (periplasm to cytoplasm, n-C16:0) | 1,2-Diacyl-sn-glycerol (dihexadecanoyl, n-C16:0) [periplasm] -> 1,2-Diacyl-sn-glycerol (dihexadecanoyl, n-C16:0) [cytosol] | several | - | - | -
12DGR161tipp: 1,2 diacylglycerol transport via flipping (periplasm to cytoplasm, n-C16:1) | 1,2-Diacyl-sn-glycerol (dihexadec-9-enoyl, n-C16:1) [periplasm] -> 1,2-Diacyl-sn-glycerol (dihexadec-9-enoyl, n-C16:1) [cytosol] | several | - | - | -
12DGR180tipp: 1,2 diacylglycerol transport via flipping (periplasm to cytoplasm, n-C18:0) | 1,2-Diacyl-sn-glycerol (dioctadecanoyl, n-C18:0) [periplasm] -> 1,2-Diacyl-sn-glycerol (dioctadecanoyl, n-C18:0) [cytosol] | several | - | - | -
12DGR181tipp: 1,2 diacylglycerol transport via flipping (periplasm to cytoplasm, n-C18:1) | 1,2-Diacyl-sn-glycerol (dioctadec-11-enoyl, n-C18:1) [periplasm] -> 1,2-Diacyl-sn-glycerol (dioctadec-11-enoyl, n-C18:1) [cytosol] | several | - | - | -
14GLUCANabcpp: 1,4-alpha-D-glucan transport via ABC system (periplasm) | 1,4-alpha-D-glucan [periplasm] + ATP [cytosol] + H2O [cytosol] -> 1,4-alpha-D-glucan [cytosol] + ADP [cytosol] + H+ [cytosol] + Phosphate [cytosol] | several | - | MPMADM_02916 or (MPMADM_00012 and MPMADM_02916) | -
25DKGLCNt2rpp: 2 5 diketo D gluconate transport via proton symport  reversible  periplasm | 2,5-diketo-D-gluconate [periplasm] + H+ [periplasm] -> 2,5-diketo-D-gluconate [cytosol] + H+ [cytosol] | several | - | - | -
2AGPE141tipp: 2-Acyl-sn-glycero-3-phosphoethanolamine (n-C14:1) transporter via facilitated diffusion (periplasm) | 2-Acyl-sn-glycero-3-phosphoethanolamine (n-C14:1) [periplasm] -> 2-Acyl-sn-glycero-3-phosphoethanolamine (n-C14:1) [cytosol] | several | - | - | -
2AGPE160tipp: 2-Acyl-sn-glycero-3-phosphoethanolamine (n-C16:0) transporter via facilitated diffusion (periplasm) | 2-Acyl-sn-glycero-3-phosphoethanolamine (n-C16:0) [periplasm] -> 2-Acyl-sn-glycero-3-phosphoethanolamine (n-C16:0) [cytosol] | several | - | - | -
2AGPE161tipp: 2-Acyl-sn-glycero-3-phosphoethanolamine (n-C16:1) transporter via facilitated diffusion (periplasm) | 2-Acyl-sn-glycero-3-phosphoethanolamine (n-C16:1) [periplasm] -> 2-Acyl-sn-glycero-3-phosphoethanolamine (n-C16:1) [cytosol] | several | - | - | -
2AGPE180tipp: 2-Acyl-sn-glycero-3-phosphoethanolamine (n-C18:0) transporter via facilitated diffusion (periplasm) | 2-Acyl-sn-glycero-3-phosphoethanolamine (n-C18:0) [periplasm] -> 2-Acyl-sn-glycero-3-phosphoethanolamine (n-C18:0) [cytosol] | several | - | - | -
2AGPE181tipp: 2-Acyl-sn-glycero-3-phosphoethanolamine (n-C18:1) transporter via facilitated diffusion (periplasm) | 2-Acyl-sn-glycero-3-phosphoethanolamine (n-C18:1) [periplasm] -> 2-Acyl-sn-glycero-3-phosphoethanolamine (n-C18:1) [cytosol] | several | - | - | -
2AGPG120tipp: 2-Acyl-sn-glycero-3-phosphoglycerol (n-C12:0) transporter via facilitated diffusion (periplasm) | 2-Acyl-sn-glycero-3-phosphoglycerol (n-C12:0) [periplasm] -> 2-Acyl-sn-glycero-3-phosphoglycerol (n-C12:0) [cytosol] | several | - | - | -
2AGPG140tipp: 2-Acyl-sn-glycero-3-phosphoglycerol (n-C14:0) transporter via facilitated diffusion (periplasm) | 2-Acyl-sn-glycero-3-phosphoglycerol (n-C14:0) [periplasm] -> 2-Acyl-sn-glycero-3-phosphoglycerol (n-C14:0) [cytosol] | several | - | - | -
2AGPG141tipp: 2-Acyl-sn-glycero-3-phosphoglycerol (n-C14:1) transporter via facilitated diffusion (periplasm) | 2-Acyl-sn-glycero-3-phosphoglycerol (n-C14:1) [periplasm] -> 2-Acyl-sn-glycero-3-phosphoglycerol (n-C14:1) [cytosol] | several | - | - | -
2AGPG161tipp: 2-Acyl-sn-glycero-3-phosphoglycerol (n-C16:1) transporter via facilitated diffusion (periplasm) | 2-Acyl-sn-glycero-3-phosphoglycerol (n-C16:1) [periplasm] -> 2-Acyl-sn-glycero-3-phosphoglycerol (n-C16:1) [cytosol] | several | - | - | -
2AGPG180tipp: 2-Acyl-sn-glycero-3-phosphoglycerol (n-C18:0) transporter via facilitated diffusion (periplasm) | 2-Acyl-sn-glycero-3-phosphoglycerol (n-C18:0) [periplasm] -> 2-Acyl-sn-glycero-3-phosphoglycerol (n-C18:0) [cytosol] | several | - | - | -
2AGPG181tipp: 2-Acyl-sn-glycero-3-phosphoglycerol (n-C18:1) transporter via facilitated diffusion (periplasm) | 2-Acyl-sn-glycero-3-phosphoglycerol (n-C18:1) [periplasm] -> 2-Acyl-sn-glycero-3-phosphoglycerol (n-C18:1) [cytosol] | several | - | - | -
2DHGLCNkt_tpp: 2 ketogluconate transporter | 2-Dehydro-D-gluconate [periplasm] + H+ [periplasm] -> 2-Dehydro-D-gluconate [cytosol] + H+ [cytosol] | several | - | MPMADM_02764 | -
4ABZGLUtr: P-aminobenzoyl glutamate:H+ symporter | 4-aminobenzoyl-glutamate [periplasm] + H+ [periplasm] -> 4-aminobenzoyl-glutamate [cytosol] + H+ [cytosol] | several | - | MPMADM_02791 | -
4HOXPACt2pp_1: 4 hydroxyphenylacetate transport in via proton symport periplasm | 4 Hydroxyphenylacetic acid C8H8O3 [periplasm] + H+ [periplasm] -> 4 Hydroxyphenylacetic acid C8H8O3 [cytosol] + H+ [cytosol] | several | - | - | -
ACACt2pp: Acetoacetate transport via proton symport  (periplasm) | Acetoacetate [periplasm] + H+ [periplasm] -> Acetoacetate [cytosol] + H+ [cytosol] | several | - | MPMADM_02912 | -
ACALDtpp: Acetaldehyde reversible transport (periplasm) | Acetaldehyde [periplasm] <-> Acetaldehyde [cytosol] | several | - | none (spontaneous) | -
ACGAptspp: N-Acetyl-D-glucosamine transport via PEP:Pyr PTS  (periplasm) | N-Acetyl-D-glucosamine [periplasm] + Phosphoenolpyruvate [cytosol] -> N-Acetyl-D-glucosamine 6-phosphate [cytosol] + Pyruvate [cytosol] | several | - | MPMADM_00731 or MPMADM_05448 or (MPMADM_00731 and MPMADM_04625) or (MPMADM_04625 and MPMADM_05448) | -
ACONCt4pp: Citrate transport via sodium symport  periplasm | Cis-Aconitate [periplasm] + Sodium [periplasm] -> Cis-Aconitate [cytosol] + Sodium [cytosol] | several | - | MPMADM_04933 | -
ACONCtupp: Cisaconitate transport periplasm | Cis-Aconitate [periplasm] -> Cis-Aconitate [cytosol] | several | - | MPMADM_04933 | -
ACt2rpp: Acetate reversible transport via proton symport (periplasm) | Acetate [periplasm] + H+ [periplasm] -> Acetate [cytosol] + H+ [cytosol] | several | - | MPMADM_02203 | -
ACt5pp: Acetate transport in via proton symport | Acetate [periplasm] + 2 H+ [periplasm] -> Acetate [cytosol] + 2 H+ [cytosol] | several | - | MPMADM_01864 | -
ADEt2rpp: Adenine transport via proton symport (reversible) (periplasm) | Adenine [periplasm] + H+ [periplasm] -> Adenine [cytosol] + H+ [cytosol] | several | - | MPMADM_04837 | -
ADNt2pp: Adenosine transport in via proton symport (periplasm) | Adenosine [periplasm] + H+ [periplasm] -> Adenosine [cytosol] + H+ [cytosol] | several | - | MPMADM_02175 | -
AI2tpp: Quorum signal AI-2 exporter | (2R,4S)-2-methyl-2,3,3,4-tetrahydroxytetrahydrofuran [cytosol] -> (2R,4S)-2-methyl-2,3,3,4-tetrahydroxytetrahydrofuran [periplasm] | several | - | MPMADM_03937 | -
AKGt2rpp: 2-oxoglutarate reversible transport via symport (periplasm) | 2-Oxoglutarate [periplasm] + H+ [periplasm] -> 2-Oxoglutarate [cytosol] + H+ [cytosol] | several | - | MPMADM_03979 | -
ALAALAabcpp: D-alanyl-D-alanine (DalaDala) transport via ABC system (periplasm) | D-Alanyl-D-alanine [periplasm] + ATP [cytosol] + H2O [cytosol] -> ADP [cytosol] + D-Alanyl-D-alanine [cytosol] + H+ [cytosol] + Phosphate [cytosol] | several | - | MPMADM_03984 or (MPMADM_02879 and MPMADM_03982 and MPMADM_03984) or (MPMADM_03982 and MPMADM_03983 and MPMADM_05094) or (MPMADM_03982 and MPMADM_03983 and MPMADM_03985 and MPMADM_05094) | -
ALAabcpp: L-alanine transport via ABC system (periplasm) | L-Alanine [periplasm] + ATP [cytosol] + H2O [cytosol] -> ADP [cytosol] + L-Alanine [cytosol] + H+ [cytosol] + Phosphate [cytosol] | several | - | (MPMADM_02795 and MPMADM_02797 and MPMADM_02798) or (MPMADM_02795 and MPMADM_02796 and MPMADM_02797 and MPMADM_02798) or (MPMADM_02795 and MPMADM_02796 and MPMADM_02797 and MPMADM_02798 and MPMADM_02799) | -
ALAt2pp: L-alanine transport in via proton symport (periplasm) | L-Alanine [periplasm] + H+ [periplasm] -> L-Alanine [cytosol] + H+ [cytosol] | several | - | MPMADM_00087 or MPMADM_01850 or MPMADM_01976 or MPMADM_04006 | -
ARGt2pp: L lysine transport in via proton symport  periplasm | L-Arginine [periplasm] + H+ [periplasm] -> L-Arginine [cytosol] + H+ [cytosol] | several | - | MPMADM_00178 | -
ASO4rt2rpp: Arsenate reversible transport via symport (periplasm) | Arsenate [periplasm] + H+ [periplasm] -> Arsenate [cytosol] + H+ [cytosol] | several | - | - | -
ASPt2_2pp: Aspartate transport via proton symport (2 H) (periplasm) | L-Aspartate [periplasm] + 2 H+ [periplasm] -> L-Aspartate [cytosol] + 2 H+ [cytosol] | several | - | MPMADM_04956 | -
ASPt2pp: L-aspartate transport in via proton symport (periplasm) | L-Aspartate [periplasm] + H+ [periplasm] -> L-Aspartate [cytosol] + H+ [cytosol] | several | - | MPMADM_03111 or MPMADM_04728 | -
BALAt2pp: Beta-alanine transport in via proton symport (periplasm) | Beta-Alanine [periplasm] + H+ [periplasm] -> Beta-Alanine [cytosol] + H+ [cytosol] | several | - | MPMADM_00087 or MPMADM_01850 or MPMADM_01976 or MPMADM_04006 | -
BCT1_syn: Bicarbonate transport via ABC system (periplasm) | ATP [cytosol] + H2O [cytosol] + Bicarbonate [periplasm] -> ADP [cytosol] + H+ [cytosol] + Bicarbonate [cytosol] + Phosphate [cytosol] | several | - | MPMADM_00927 | -
BHBtpp: Transport of (r)-3-hydroxybutanoate [extraorganism-cytosol](passive) | (R)-3-Hydroxybutanoate [periplasm] + H+ [periplasm] -> (R)-3-Hydroxybutanoate [cytosol] + H+ [cytosol] | several | - | MPMADM_03082 | -
BUTSO3abcpp: Butanesulfonate transport via ABC system (periplasm) | ATP [cytosol] + Butanesulfonate [periplasm] + H2O [cytosol] -> ADP [cytosol] + Butanesulfonate [cytosol] + H+ [cytosol] + Phosphate [cytosol] | several | - | MPMADM_00927 | -
BUTt2rpp: Butyrate transport via proton symport, reversible (periplasm) | Butyrate (n-C4:0) [periplasm] + H+ [periplasm] -> Butyrate (n-C4:0) [cytosol] + H+ [cytosol] | several | - | MPMADM_02912 | -
CD2t4pp: Cadmium (Cd+2) transport out via proton antiport (periplasm) | Cadmium [cytosol] + H+ [periplasm] + Potassium [periplasm] -> Cadmium [periplasm] + H+ [cytosol] + Potassium [cytosol] | several | - | MPMADM_02605 or MPMADM_03051 or (MPMADM_00030 and MPMADM_02605) or (MPMADM_00030 and MPMADM_03051) | -
CELBpts: Cellobiose transport via PEPPyr PTS | Phosphoenolpyruvate [cytosol] + Cellobiose [extracellular space] -> Pyruvate [cytosol] + 6-Phospho-beta-D-glucosyl-(1,4)-D-glucose [cytosol] | several | - | MPMADM_00731 or MPMADM_05448 or (MPMADM_04497 and MPMADM_04498) or (MPMADM_04497 and MPMADM_04498 and MPMADM_05021) or (MPMADM_04497 and MPMADM_04498 and MPMADM_05020 and MPMADM_05021 and MPMADM_05022) | -
CGLYabcpp: L-Cysteinylglycine (Cys-Gly) transport via ABC system (periplasm) | ATP [cytosol] + Cys Gly [periplasm] + H2O [cytosol] -> ADP [cytosol] + Cys Gly [cytosol] + H+ [cytosol] + Phosphate [cytosol] | several | - | (MPMADM_02879 and MPMADM_03982 and MPMADM_03984) or (MPMADM_03982 and MPMADM_03983 and MPMADM_05094) or (MPMADM_03982 and MPMADM_03983 and MPMADM_03985 and MPMADM_05094) | -
CITt4pp_1: Citrate transport via sodium symport  periplasm | Citrate [periplasm] + Sodium [periplasm] -> Citrate [cytosol] + Sodium [cytosol] | several | - | MPMADM_04933 | -
CITt_kt: Citrate proton symport periplasm | Citrate [periplasm] + H+ [periplasm] -> Citrate [cytosol] + H+ [cytosol] | several | - | MPMADM_01994 or MPMADM_04936 | -
CITtupp: Citrate transport periplasm | Citrate [periplasm] -> Citrate [cytosol] | several | - | MPMADM_04933 | -
CO2tpp: CO2 transporter via diffusion (periplasm) | CO2 [periplasm] <-> CO2 [cytosol] | several | - | none (spontaneous) | -
COBALTt4pp: Cobalt transport out via proton antiporter (periplasm) | Co2+ [cytosol] + H+ [periplasm] + Potassium [periplasm] -> Co2+ [periplasm] + H+ [cytosol] + Potassium [cytosol] | several | - | MPMADM_02605 or MPMADM_03051 or (MPMADM_00030 and MPMADM_02605) or (MPMADM_00030 and MPMADM_03051) | -
CRNabcpp: L-carnitine transport via ABC system (periplasm) | ATP [cytosol] + L-Carnitine [periplasm] + H2O [cytosol] -> ADP [cytosol] + L-Carnitine [cytosol] + H+ [cytosol] + Phosphate [cytosol] | several | - | MPMADM_03503 or MPMADM_04240 | -
CRO4abcpp: Chromate transport via ABC system (periplasm) | ATP [cytosol] + Chromate [periplasm] + H2O [cytosol] -> ADP [cytosol] + Chromate [cytosol] + H+ [cytosol] + Phosphate [cytosol] | several | - | (MPMADM_03636 and MPMADM_04615) or (MPMADM_03636 and MPMADM_03637 and MPMADM_04615) or (MPMADM_03634 and MPMADM_03635 and MPMADM_03636 and MPMADM_03637) | -
CUabcpp: Copper transport via ABC system (periplasm) | ATP [cytosol] + Copper [periplasm] + H2O [cytosol] -> ADP [cytosol] + Copper [cytosol] + H+ [cytosol] + Phosphate [cytosol] | several | 3.6.3.4 | MPMADM_00137 | -
CYANt2pp: Cyanate transport via proton symport  periplasm | Hydrogen cyanide [periplasm] + H+ [periplasm] -> Hydrogen cyanide [cytosol] + H+ [cytosol] | several | - | MPMADM_04257 | -
CYStpp: L-cysteine export via facilitated transport | L-Cysteine [cytosol] -> L-Cysteine [periplasm] | several | - | MPMADM_02094 or MPMADM_02178 or MPMADM_02900 | -
CYTDt2pp: Cytidine transport in via proton symport (periplasm) | Cytidine [periplasm] + H+ [periplasm] -> Cytidine [cytosol] + H+ [cytosol] | several | - | MPMADM_02175 | -
Cotpp: Co transport via diffusion (periplasm to cytosol) | Carbon monoxide [periplasm] <-> Carbon monoxide [cytosol] | several | - | none (spontaneous) | -
DADNt2pp: Deoxyadenosine transport in via proton symport (periplasm) | Deoxyadenosine [periplasm] + H+ [periplasm] -> Deoxyadenosine [cytosol] + H+ [cytosol] | several | - | MPMADM_02175 | -
DALAabcpp: D-alanine transport via ABC peptide transporter | D-Alanine [periplasm] + ATP [cytosol] + H2O [cytosol] -> ADP [cytosol] + D-Alanine [cytosol] + H+ [cytosol] + Phosphate [cytosol] | several | - | MPMADM_02795 and MPMADM_02796 and MPMADM_02799 | -
DALAt2pp: D-alanine transport in via proton symport (periplasm) | D-Alanine [periplasm] + H+ [periplasm] -> D-Alanine [cytosol] + H+ [cytosol] | several | - | MPMADM_00087 or MPMADM_01850 or MPMADM_01976 or MPMADM_04006 | -
DCYTt2pp: Deoxycytidine transport in via proton symport (periplasm) | Deoxycytidine [periplasm] + H+ [periplasm] -> Deoxycytidine [cytosol] + H+ [cytosol] | several | - | MPMADM_02175 | -
DRIBtpp: Deoxy D ribose transport via proton symport periplasm | Deoxyribose [periplasm] + H+ [periplasm] -> Deoxyribose [cytosol] + H+ [cytosol] | several | - | MPMADM_03685 | -
DSERt2pp: D-serine transport in via proton symport (periplasm) | H+ [periplasm] + D-Serine [periplasm] -> H+ [cytosol] + D-Serine [cytosol] | several | - | MPMADM_00087 or MPMADM_01850 or MPMADM_01976 or MPMADM_04006 | -
DURIt2pp: Deoxyuridine transport in via proton symport (periplasm) | Deoxyuridine [periplasm] + H+ [periplasm] -> Deoxyuridine [cytosol] + H+ [cytosol] | several | - | MPMADM_02175 | -
D_LACt2pp: D-lactate transport via proton symport (periplasm) | H+ [periplasm] + D-Lactate [periplasm] -> H+ [cytosol] + D-Lactate [cytosol] | several | - | MPMADM_05277 | -
ETHAt2pp: Ethanolamine transport in via proton symport | Ethanolamine [periplasm] + H+ [periplasm] -> Ethanolamine [cytosol] + H+ [cytosol] | several | - | MPMADM_03206 | -
ETHSO3abcpp: Ethanesulfonate transport via ABC system (periplasm) | ATP [cytosol] + Ethanesulfonate [periplasm] + H2O [cytosol] -> ADP [cytosol] + Ethanesulfonate [cytosol] + H+ [cytosol] + Phosphate [cytosol] | several | - | MPMADM_00927 | -
ETOHtrpp: Ethanol reversible transport via diffusion (periplasm) | Ethanol [periplasm] <-> Ethanol [cytosol] | several | - | none (spontaneous) | -
FALDtpp: Formaldehyde transport via diffusion (periplasm) | Formaldehyde [periplasm] <-> Formaldehyde [cytosol] | several | - | none (spontaneous) | -
FE3Gabcpp: Iron (III) transport via ABC system (GTP) (periplasm) | Iron (Fe3+) [periplasm] + GTP [cytosol] + H2O [cytosol] -> Iron (Fe3+) [cytosol] + GDP [cytosol] + H+ [cytosol] + Phosphate [cytosol] | several | - | MPMADM_01455 | -
FEENTER2tpp: Enterochelin transport2 via ABC system periplasm | ATP [cytosol] + Enterochelin [cytosol] + H2O [cytosol] -> ADP [cytosol] + Enterochelin [periplasm] + H+ [cytosol] + Phosphate [cytosol] | several | - | MPMADM_04878 | -
FRULYSt2pp: Fructoselysine transport via proton symport (periplasm) | Fructoselysine [periplasm] + H+ [periplasm] -> Fructoselysine [cytosol] + H+ [cytosol] | several | - | - | -
FRUptspp: D-fructose transport via PEP:Pyr PTS (periplasm) | D-Fructose [periplasm] + Phosphoenolpyruvate [cytosol] -> D-Fructose 1-phosphate [cytosol] + Pyruvate [cytosol] | several | - | MPMADM_00731 or MPMADM_05448 | -
FUMt2_2pp: Fumarate transport via proton symport (2 H) (periplasm) | Fumarate [periplasm] + 2 H+ [periplasm] -> Fumarate [cytosol] + 2 H+ [cytosol] | several | - | MPMADM_01864 or MPMADM_04956 | -
G3PCabcpp: Sn-glycerol-3-phosphocholine transport via ABC system (periplasm) | ATP [cytosol] + Sn-Glycero-3-phosphocholine [periplasm] + H2O [cytosol] -> ADP [cytosol] + Sn-Glycero-3-phosphocholine [cytosol] + H+ [cytosol] + Phosphate [cytosol] | several | - | MPMADM_00012 | -
G3PEabcpp: Sn-glycerol-3-phosphoethanolamine transport via ABC system (periplasm) | ATP [cytosol] + Sn-Glycero-3-phosphoethanolamine [periplasm] + H2O [cytosol] -> ADP [cytosol] + Sn-Glycero-3-phosphoethanolamine [cytosol] + H+ [cytosol] + Phosphate [cytosol] | several | - | MPMADM_00012 | -
G3PGabcpp: Sn-glycerol-3-phosphoglycerol transport via ABC system (periplasm) | ATP [cytosol] + Glycerophosphoglycerol [periplasm] + H2O [cytosol] -> ADP [cytosol] + Glycerophosphoglycerol [cytosol] + H+ [cytosol] + Phosphate [cytosol] | several | - | MPMADM_00012 | -
G3PIabcpp: Sn-glycerol-3-phosphoethanolamine transport via ABC system (periplasm) | ATP [cytosol] + Sn-Glycero-3-phospho-1-inositol [periplasm] + H2O [cytosol] -> ADP [cytosol] + Sn-Glycero-3-phospho-1-inositol [cytosol] + H+ [cytosol] + Phosphate [cytosol] | several | - | MPMADM_00012 | -
G3PSabcpp: Sn-glycerol-3-phosphoserine transport via ABC system (periplasm) | ATP [cytosol] + Glycerophosphoserine [periplasm] + H2O [cytosol] -> ADP [cytosol] + Glycerophosphoserine [cytosol] + H+ [cytosol] + Phosphate [cytosol] | several | - | MPMADM_00012 | -
GALCTNt2pp: D-galactonate transport via proton symport (periplasm) | D-Galactonate [periplasm] + H+ [periplasm] -> D-Galactonate [cytosol] + H+ [cytosol] | several | - | MPMADM_02116 | -
GALCTt2rpp: D-galactarte transport via proton symport, reversible (periplasm) | D-Galactarate [periplasm] + H+ [periplasm] -> D-Galactarate [cytosol] + H+ [cytosol] | several | - | MPMADM_03099 or MPMADM_03914 or MPMADM_04813 | -
GALabcpp: D-galactose transport via ABC system (periplasm) | ATP [cytosol] + D-Galactose [periplasm] + H2O [cytosol] -> ADP [cytosol] + D-Galactose [cytosol] + H+ [cytosol] + Phosphate [cytosol] | several | 3.6.3.17 | MPMADM_01666 | -
GLCNt2rpp: D-gluconate transport via proton symport, reversible (periplasm) | D-Gluconate [periplasm] + H+ [periplasm] -> D-Gluconate [cytosol] + H+ [cytosol] | several | - | MPMADM_04656 | -
GLCURt2rpp: D-glucuronate transport via proton symport, reversible (periplasm) | D-Glucuronate [periplasm] + H+ [periplasm] -> D-Glucuronate [cytosol] + H+ [cytosol] | several | - | MPMADM_03542 | -
GLCabcpp: D-glucose transport via ABC system (periplasm) | ATP [cytosol] + D-Glucose [periplasm] + H2O [cytosol] -> ADP [cytosol] + D-Glucose [cytosol] + H+ [cytosol] + Phosphate [cytosol] | several | 3.6.3.17 | MPMADM_01666 | -
GLCptspp: D-glucose transport via PEP:Pyr PTS (periplasm) | D-Glucose [periplasm] + Phosphoenolpyruvate [cytosol] -> D-Glucose 6-phosphate [cytosol] + Pyruvate [cytosol] | several | - | MPMADM_00731 or MPMADM_05448 | -
GLNabcpp: L-glutamine transport via ABC system (periplasm) | ATP [cytosol] + L-Glutamine [periplasm] + H2O [cytosol] -> ADP [cytosol] + L-Glutamine [cytosol] + H+ [cytosol] + Phosphate [cytosol] | several | 3.6.3.21 | MPMADM_01788 | -
GLUTARt2rpp: Glutarate reversible transport via symport  periplasm | Glutarate [periplasm] + H+ [periplasm] -> Glutarate [cytosol] + H+ [cytosol] | several | - | MPMADM_03979 | -
GLUt2rpp: L-glutamate transport via proton symport, reversible (periplasm) | L-Glutamate [periplasm] + H+ [periplasm] -> L-Glutamate [cytosol] + H+ [cytosol] | several | - | MPMADM_03111 or MPMADM_04728 | -
GLUABUTt7pp: 4-aminobutyrate/glutamate antiport (periplasm) | 4-Aminobutanoate [cytosol] + L-Glutamate [periplasm] <-> 4-Aminobutanoate [periplasm] + L-Glutamate [cytosol] | several | - | - | -
ABUTt2pp: 4-aminobutyrate transport in via proton symport (periplasm) | 4-Aminobutanoate [periplasm] + H+ [periplasm] -> 4-Aminobutanoate [cytosol] + H+ [cytosol] | several | - | MPMADM_01850 or MPMADM_04215 | -
GLYC3Pabcpp: Sn-Glycerol 3-phosphate transport via ABC system (periplasm) | ATP [cytosol] + Glycerol 3-phosphate [periplasm] + H2O [cytosol] -> ADP [cytosol] + Glycerol 3-phosphate [cytosol] + H+ [cytosol] + Phosphate [cytosol] | several | 3.6.3.20 | MPMADM_00012 | -
GLYCLTt2rpp: Glycolate transport via proton symport, reversible (periplasm) | Glycolate [periplasm] + H+ [periplasm] -> Glycolate [cytosol] + H+ [cytosol] | several | - | MPMADM_05277 | -
GLYCtpp: Glycerol transport via channel (periplasm) | Glycerol [cytosol] <-> Glycerol [periplasm] | several | - | none (spontaneous) | -
GLYt2pp: Glycine transport in via proton symport (periplasm) | Glycine [periplasm] + H+ [periplasm] -> Glycine [cytosol] + H+ [cytosol] | several | - | MPMADM_00087 or MPMADM_01850 or MPMADM_01976 or MPMADM_04006 | -
GUAt2pp: Guanine transport in via proton symport (periplasm) | Guanine [periplasm] + H+ [periplasm] -> Guanine [cytosol] + H+ [cytosol] | several | - | MPMADM_03954 or MPMADM_04837 | -
GUAtpp: Guanine transport via diffusion (periplasm) | Guanine [periplasm] <-> Guanine [cytosol] | several | - | - | -
H2Otpp: H2O transport via diffusion (periplasm) | H2O [periplasm] <-> H2O [cytosol] | several | - | none (spontaneous) | -
HEXt2rpp: Hexanoate transport via proton symport, reversible (periplasm) | H+ [periplasm] + Hexanoate (n-C6:0) [periplasm] -> H+ [cytosol] + Hexanoate (n-C6:0) [cytosol] | several | - | MPMADM_02912 | -
HISt2rpp: L-histidine reversible transport via proton symport (periplasm) | H+ [periplasm] + L-Histidine [periplasm] -> H+ [cytosol] + L-Histidine [cytosol] | several | - | MPMADM_00178 or MPMADM_04006 or MPMADM_04215 | -
HOMt2pp: L-homoserineserine efflux via proton symport | H+ [periplasm] + L-Homoserine [cytosol] -> H+ [cytosol] + L-Homoserine [periplasm] | several | - | MPMADM_02494 or MPMADM_03538 | -
HXANt2pp: Hypoxanthine transport in via proton symport (periplasm) | H+ [periplasm] + Hypoxanthine [periplasm] -> H+ [cytosol] + Hypoxanthine [cytosol] | several | - | MPMADM_03954 or MPMADM_04837 | -
ICITt4pp: Citrate transport via sodium symport  periplasm | Isocitrate [periplasm] + Sodium [periplasm] -> Isocitrate [cytosol] + Sodium [cytosol] | several | - | MPMADM_04933 | -
ICITt_kt: Isocitrate transport in via proton symport | H+ [periplasm] + Isocitrate [periplasm] -> H+ [cytosol] + Isocitrate [cytosol] | several | - | MPMADM_01994 or MPMADM_04936 | -
ICITtupp: Isocitrate transport periplasm | Isocitrate [periplasm] -> Isocitrate [cytosol] | several | - | MPMADM_04933 | -
ILEabcpp: L-isoleucine transport via ABC system (periplasm) | ATP [cytosol] + H2O [cytosol] + L-Isoleucine [periplasm] -> ADP [cytosol] + H+ [cytosol] + L-Isoleucine [cytosol] + Phosphate [cytosol] | several | - | (MPMADM_02795 and MPMADM_02796 and MPMADM_02799) or (MPMADM_02795 and MPMADM_02797 and MPMADM_02798) or (MPMADM_02795 and MPMADM_02796 and MPMADM_02797 and MPMADM_02798) or (MPMADM_02795 and MPMADM_02796 and MPMADM_02797 and MPMADM_02798 and MPMADM_02799) | -
INSt2pp: Inosine transport in via proton symport (periplasm) | H+ [periplasm] + Inosine [periplasm] -> H+ [cytosol] + Inosine [cytosol] | several | - | MPMADM_02175 | -
ISETACabcpp: Isethionate transport via ABC system (periplasm) | ATP [cytosol] + H2O [cytosol] + Isethionic acid [periplasm] -> ADP [cytosol] + H+ [cytosol] + Isethionic acid [cytosol] + Phosphate [cytosol] | several | - | MPMADM_00927 | -
L_LACt2rpp: L-lactate reversible transport via proton symport (periplasm) | H+ [periplasm] + L-Lactate [periplasm] -> H+ [cytosol] + L-Lactate [cytosol] | several | - | MPMADM_05277 | -
MALDt2_2pp: D-Malate transport via proton symport (2 H) (periplasm) | 2 H+ [periplasm] + D-Malate [periplasm] -> 2 H+ [cytosol] + D-Malate [cytosol] | several | - | MPMADM_04956 | -
MALTHXabcpp: Maltohexaose transport via ABC system (periplasm) | ATP [cytosol] + H2O [cytosol] + Maltohexaose [periplasm] -> ADP [cytosol] + H+ [cytosol] + Maltohexaose [cytosol] + Phosphate [cytosol] | several | - | MPMADM_02916 or (MPMADM_00012 and MPMADM_02916) | -
MALTabcpp: Maltose transport via ABC system (periplasm) | ATP [cytosol] + H2O [cytosol] + Maltose [periplasm] -> ADP [cytosol] + H+ [cytosol] + Maltose [cytosol] + Phosphate [cytosol] | several | 3.6.3.19 | MPMADM_02916 or (MPMADM_00012 and MPMADM_02916) | -